A KEGG organism pathway
Organism: Campylobacter lari RM16701 (Prokaryotes > Bacteria > Campylobacterota > Campylobacter)
The steps and any description are KEGG's general ones. This genome's genes are matched to them by orthology.

Reactions:
- L-Leucine <=> 4-Methyl-2-oxopentanoate. L-Leucine + 2-Oxoglutarate <=> 4-Methyl-2-oxopentanoate + L-Glutamate (R01090, EC 2.6.1.42). Catalysed by branched-chain amino acid aminotransferase: ilvE (UPTC16701_1375).
- L-Valine <=> 3-Methyl-2-oxobutanoic acid. L-Valine + 2-Oxoglutarate <=> 3-Methyl-2-oxobutanoic acid + L-Glutamate (R01214, EC 2.6.1.42). Catalysed by branched-chain amino acid aminotransferase: ilvE.
- L-Isoleucine <=> (S)-3-Methyl-2-oxopentanoic acid. L-Isoleucine + 2-Oxoglutarate <=> (S)-3-Methyl-2-oxopentanoic acid + L-Glutamate (R02199, EC 2.6.1.42). Catalysed by branched-chain amino acid aminotransferase: ilvE.

This pathway is Valine, leucine and isoleucine degradation - Campylobacter lari RM16701.
KEGG pathway clr00280
Class: Metabolism > Amino acid metabolism
